Phenylalanine, tyrosine and tryptophan biosynthesis in an organism or community that the file does not name
Subsystem of irrev_iPiccel954_patched_WT_Air (pnnl/p_celeri_GEM), a genome-scale metabolic model of an organism or community that the file does not name. It holds 23 reactions and 23 genes.

1. Chorismate_synthase (CHRS), EC 4.2.3.5
   5-O-(1-Carboxyvinyl)-3-phosphoshikimate -> chorismate + Phosphate  (chloroplast)
   Genes: GENE4062285 or GENE4062284

2. Anthrnailate_synthase (ATNS), EC 4.1.3.27
   chorismate + L-Glutamine -> Anthranilate + L-Glutamate + Pyruvate  (chloroplast)
   Genes: (GENE4067248 or GENE4066607 or GENE4063743 or GENE4066607 or GENE4067248) and (GENE4063743 or GENE4067248)

3. N-(5-Phospho-D-ribosyl)anthranilate:pyrophosphate_phosphoribosyl-transferase (ANTPPT), EC 2.4.2.18
   Anthranilate + 5-Phospho-alpha-D-ribose 1-diphosphate -> Diphosphate + N-(5-Phospho-D-ribosyl)anthranilate  (chloroplast)
   Genes: GENE4066248

4. tyrosine transaminase, chloroplast (TYRTAh), EC 2.6.1.1, 2.6.1.5, 2.6.1.57, 2.6.1.9
   3-(4-Hydroxyphenyl)pyruvate + L-Glutamate -> 2-Oxoglutarate + L-Tyrosine  (chloroplast)
   Genes: GENE4072084 or GENE4066933 or GENE4066933

5. L-Tyrosine:oxygen oxidoreductase (deaminating) (tooCv)
   H2O + O2 + L-Tyrosine -> 3-(4-Hydroxyphenyl)pyruvate + Hydrogen peroxide + Ammonium  (chloroplast)

6. Anthranilate synthase, ammonia (ATNS(nh4))
   chorismate + Ammonium -> Anthranilate + H2O + Pyruvate  (chloroplast) Closed in the default model.

7. 3-deoxy-7-phosphoheptulonate_synthase (DPHS), EC 2.5.1.54
   D-Erythrose 4-phosphate + H2O + Phosphoenolpyruvate -> 2-Dehydro-3-deoxy-D-arabino-heptonate 7-phosphate + Phosphate  (chloroplast)
   Genes: GENE4067502

8. 3-dehydroquinate_synthase (DHQS), EC 4.2.3.4
   2-Dehydro-3-deoxy-D-arabino-heptonate 7-phosphate -> 3-Dehydroquinate + Phosphate  (chloroplast)
   Genes: GENE4068345

9. indole-3-glycerol-phosphate_synthase (IGPS), EC 4.1.1.48
   1-(2-Carboxyphenylamino)-1-deoxy-D-ribulose 5-phosphate -> C'-(3-Indolyl)-glycerol 3-phosphate + CO2 + H2O  (chloroplast)
   Genes: GENE4065440

10. D-glyceraldehyde-3-phosphate_lyase (G3PL), EC 4.1.2.8, 4.2.1.20
   C'-(3-Indolyl)-glycerol 3-phosphate -> D-glyceraldehyde 3-phosphate + Indole  (chloroplast)
   Genes: GENE4067991 and GENE4064862

11. L-serine hydro-lyase (adding indole; L-tryptophan-forming), chloroplast (TRPS2h), EC 4.2.1.122, 4.2.1.20
   Indole + L-Serine -> H2O + L-Tryptophan  (chloroplast)
   Genes: GENE4067991 and GENE4064862

12. L-serine_hydrolyase (SERH), EC 4.2.1.20
   C'-(3-Indolyl)-glycerol 3-phosphate + L-Serine -> D-glyceraldehyde 3-phosphate + H2O + L-Tryptophan  (chloroplast)
   Genes: GENE4067991 and GENE4064862

13. phenylalanine---tRNA_ligase (PHETL), EC 6.1.1.20
   ATP + L-Phenylalanine + tRNA(Phe) -> AMP + L-Phenylalanyl-tRNA(Phe) + Diphosphate  (mitochondrion)
   Genes: GENE4063689 or GENE4066524

14. Prephenate_dehydratase (PPDH), EC 4.2.1.51, 4.2.1.91
   Prephenate -> CO2 + H2O + Phenylpyruvate  (cytosol)
   Genes: GENE4066262

15. Prephenate:NAD+_oxidoreductase(decarboxylating) (PPOR), EC 1.13.11.27
   NAD+ + Prephenate -> 3-(4-Hydroxyphenyl)pyruvate + CO2 + NADH  (chloroplast)

16. Shikimate_kinase (SKK), EC 2.7.1.71
   ATP + Shikimate -> ADP + Shikimate 5-phosphate  (chloroplast)
   Genes: GENE4067103 or NF

17. tryptophan---tRNA_ligase (TRPTL), EC 6.1.1.2
   ATP + tRNA(Trp) + L-Tryptophan -> AMP + Diphosphate + L-Tryptophanyl-tRNA(Trp)  (cytosol)
   Genes: GENE4065170 or GENE4066416

18. tyrosine transaminase, mitochondria (TYRTAm), EC 2.6.1.1, 2.6.1.5, 2.6.1.57, 2.6.1.9
   3-(4-Hydroxyphenyl)pyruvate + L-Glutamate -> 2-Oxoglutarate + L-Tyrosine  (mitochondrion)
   Genes: GENE4072084 or GENE4066933 or GENE4066933 or GENE4066933

19. tyrosine---tRNA_ligase (TYRTL), EC 6.1.1.1
   ATP + tRNA(Tyr) + L-Tyrosine -> AMP + Diphosphate + L-Tyrosyl-tRNA(Tyr)  (cytosol)
   Genes: GENE4063727 or GENE4063872

20. p-hydroxyphenylpyruvate_dioxygenase (HPPD), EC 1.13.11.27
   3-(4-Hydroxyphenyl)pyruvate + O2 -> CO2 + Homogentisate  (cytosol)
   Genes: GENE4066100 or GENE4066100

21. homogentisate_1,2-dioxygenase (HGDO), EC 1.13.11.5
   Homogentisate + O2 -> 4-Maleylacetoacetate  (cytosol)

22. maleylacetoacetate_isomerase (MAAI), EC 5.2.1.2
   4-Maleylacetoacetate -> 4-Fumarylacetoacetate  (cytosol)

23. fumarylacetoacetase (FAA), EC 3.7.1.2
   4-Fumarylacetoacetate + H2O -> Acetoacetate + Fumarate  (cytosol)

Genes: GENE4066248, GENE4067248, GENE4066607, GENE4063743, GENE4062285, GENE4062284, GENE4068345, GENE4067502, GENE4067991, GENE4064862, GENE4065440, GENE4063689, GENE4066524, GENE4066262, GENE4067103, NF, GENE4065170, GENE4066416, GENE4072084, GENE4066933, GENE4063727, GENE4063872, GENE4066100